One subsystem of AGORA2 Acinetobacter lwoffii TG19636, a genome-scale metabolic model of Acinetobacter lwoffii TG19636, version 2.01: 11 reactions and 17 genes.

1. Alanine Racemase, EC 5.1.1.1
   L-alanine <-> D-alanine  (cytosol)
   Genes: 1221307.3.2537.peg or 1221307.3.3175.peg
   Rhea 20252; KEGG R00401; MetaNetX MNXR95693

2. D-alanine--D-alanine ligase (EC 6.3.2.4)
   2 D-alanine + ATP -> ADP + D-Alanyl-D-alanine + H+ + phosphate  (cytosol)
   MetaNetX MNXR614

3. D-Amino acid dehydrogenase, EC 1.4.99.1
   D-alanine + FAD + H2O -> FADH2 + Ammonium + Pyruvate  (cytosol)
   Genes: WP_004730614.1 or B799_RS0113710 or B799_RS0106600
   MetaNetX MNXR82105

4. N-Acetyl-L-Aspartate Amidohydrolase, EC 3.5.1.15
   N-acetyl-L-aspartate(2-) + H2O -> Acetate + L-aspartate  (cytosol)
   Genes: WP_005094928.1 or B799_RS0107820
   MetaNetX MNXR101806

5. Argininosuccinate Synthase, EC 6.3.4.5
   L-aspartate + ATP + L-citrulline -> AMP + N(omega)-(L-Arginino)succinate + H+ + Diphosphate  (cytosol)
   Genes: 1221307.3.6_23.peg
   Rhea 10935; KEGG R01954; MetaNetX MNXR95949

6. Argininosuccinate Lyase, EC 4.3.2.1
   N(omega)-(L-Arginino)succinate <-> L-arginine + Fumarate  (cytosol)
   Genes: 1221307.3.1968_26.peg or 1221307.3.2808_25.peg
   Rhea 24023; KEGG R01086; MetaNetX MNXR95948

7. Asparagine Synthase (Glutamine-Hydrolysing), EC 6.3.5.4
   L-aspartate + ATP + L-glutamine + H2O -> AMP + L-asparagine + L-glutamate + H+ + Diphosphate  (cytosol)
   Rhea 12231; KEGG R00578; MetaNetX MNXR96059

8. L-Asparagine:hydroxylamine gamma-aspartyltransferase
   L-asparagine + H+ + Hydroxylamine <-> L-Aspartylhydroxamate + Ammonium  (cytosol)
   Genes: gltA [WP_004279429.1]

9. L-Asparagine Amidohydrolase / Cyanoamino Acid Metabolism / Nitrogen Metabolism Ec:3.5.1.1 Ec:3.5.1.38
   L-asparagine + H2O -> L-aspartate + Ammonium  (cytosol)
   Genes: 1221307.3.3154_15.peg
   MetaNetX MNXR81754

10. L-aspartase, EC 4.3.1.1
   L-aspartate -> Fumarate + Ammonium  (cytosol)
   Genes: B799_RS0105780 or aspA [WP_034439543.1]
   Rhea 16604; KEGG R00490; MetaNetX MNXR96099

11. Aspartate Transaminase, EC 2.6.1.1
   2-Oxoglutarate + L-aspartate <-> L-glutamate + Oxaloacetate  (cytosol)
   Genes: 1221307.3.1282.peg or 1221307.3.740.peg or 1221307.3.797.peg
   Rhea 21827; KEGG R00355; MetaNetX MNXR96079

Genes: 1221307.3.2537.peg, 1221307.3.3175.peg, 1221307.3.1968_26.peg, 1221307.3.2808_25.peg, 1221307.3.6_23.peg, B799_RS0105780, aspA, 1221307.3.1282.peg, 1221307.3.740.peg, 1221307.3.797.peg, WP_004730614.1, B799_RS0113710, B799_RS0106600, gltA, WP_005094928.1, B799_RS0107820, 1221307.3.3154_15.peg

Subsystem: Alanine and aspartate metabolism